1005999.13 (emmamglass/ProbioticsAndWomensHealth): Drug metabolism - other enzymes
Organism: Leminorella grimontii ATCC 33999 = DSM 5078
6 reactions and 6 genes.
The model file names no subsystems; reactions are grouped by the subsystem or pathway that their identifiers have in BiGG, VMH, KEGG or MetaCyc, so a group may be only a fragment of its pathway.
Gene identifiers with a prefix, such as dau:Daud_2046, appear to be sequence matches in KEGG and can belong to other species.

- 5'-Deoxy-5-fluorocytidine + H2O + H+ <-> Doxifluridine + NH3 in the cytosol. 5'-deoxy-5-fluorocytidine aminohydrolase (EC 3.5.4.5), encoded by dau:Daud_2046.
- 6-Methylmercaptopurine + PRPP <-> 6-Methylthioinosine-5'-monophosphate + PPi + H+ in the cytosol. 6-Methylthiopurine 5'-Monophosphate Ribonucleotide:Diphosphate Phospho-D-Ribosyltransferase (EC 2.4.2.8), encoded by lri:NCTC12151_00931.
- Mercaptopurine + PRPP <-> 6-Thioinosine 5'-monophosphate + PPi + H+ in the cytosol. 6-Thioinosine 5'-Monophosphate:Diphosphate Phospho-D-Ribosyltransferase (EC 2.4.2.8), encoded by lri:NCTC12151_00931.
- NAD + 6-Thioinosine 5'-monophosphate + H2O <-> 6-Thioxanthine 5'-monophosphate + NADH + H+ in the cytosol. 6-thioinosine 5'-monophosphate:NAD+ oxidoreductase (EC 1.1.1.205), encoded by lri:NCTC12151_00892 or cft:CFF04554_0605.
- H2O + ATP + L-Glutamine + 6-Thioxanthine 5'-monophosphate <-> 6-Thioguanosine monophosphate + PPi + AMP + L-Glutamate + 3 H+ in the cytosol. 6-Thioxanthine 5'-Monophosphate:L-Glutamine Amido-Ligase (Amp-Forming) (EC 6.3.5.2), encoded by kpm:KPHS_27330 or lri:NCTC12151_00893.
- Thioguanine + PRPP <-> 6-Thioguanosine monophosphate + PPi + H+ in the cytosol. 6-Thioguanosine Monophosphate:Diphosphate Phospho-D-Ribosyltransferase (EC 2.4.2.8), encoded by lri:NCTC12151_00931.

Genes: lri:NCTC12151_00892, cft:CFF04554_0605, dau:Daud_2046, lri:NCTC12151_00931, kpm:KPHS_27330, lri:NCTC12151_00893